Path2Models BMID000000141680: Pantothenate and CoA biosynthesis
Organism: Magnetospirillum magneticum (strain AMB-1 / ATCC 700264)
20 reactions and 31 genes.
The model assigns no subsystems; reactions are grouped by the KEGG pathway of their KEGG reaction, so a group may be only a fragment of its pathway. Arrows are two-way because the pipeline did not curate directions.

- H(+) + 2 pyruvate ⇌ CO(2) + 2-acetyllactate in the intracellular. pyruvate:pyruvate acetaldehydetransferase (decarboxylating) (EC 2.2.1.6, 4.1.3.18), encoded by amb0792 or amb2550 or amb3507 or amb3508 or MetaCyc_GJNU_2580_MONOMER or MetaCyc_GJNU_3551_MONOMER.
- H(+) + 2-acetyllactate + NADPH ⇌ NADP(+) + 2,3-dihydroxy-3-methylbutanoate in the intracellular. 2,3-Dihydroxy-3-methylbutanoate:NADP+ oxidoreductase (isomerizing) (EC 1.1.1.86), encoded by amb3509 or MetaCyc_GJNU_3552_MONOMER.
- 2,3-dihydroxy-3-methylbutanoate ⇌ H2O + 3-methyl-2-oxobutanoate in the intracellular. 2,3-Dihydroxy-3-methylbutanoate hydro-lyase (EC 4.2.1.9), encoded by amb2536 or MetaCyc_GJNU_2566_MONOMER.
- 3-methyl-2-oxobutanoate + L-glutamate ⇌ L-valine zwitterion + 2-oxoglutarate in the intracellular. L-Valine:2-oxoglutarate aminotransferase (EC 2.6.1.42, 2.6.1.6), encoded by amb0551 or MetaCyc_GJNU_556_MONOMER.
- (6R)-5,10-methylenetetrahydrofolate + H2O + 3-methyl-2-oxobutanoate ⇌ (6S)-5,6,7,8-tetrahydrofolate + 2-dehydropantoate in the intracellular. 5,10-Methylenetetrahydrofolate:3-methyl-2-oxobutanoate hydroxymethyltransferase (EC 2.1.2.11), encoded by amb4370 or MetaCyc_GJNU_4423_MONOMER.
- H(+) + NADPH + 2-dehydropantoate ⇌ NADP(+) + (R)-pantoate in the intracellular. (R)-Pantoate:NADP+ 2-oxidoreductase (EC 1.1.1.169), encoded by amb1986 or MetaCyc_GJNU_2010_MONOMER.
- H(+) + diphosphate(3-) + AMP + (R)-pantothenate ⇌ beta-alanine zwitterion + ATP + (R)-pantoate in the intracellular. (R)-Pantoate:beta-alanine ligase (AMP-forming) (EC 6.3.2.1), encoded by amb4371 or MetaCyc_GJNU_4424_MONOMER.
- H(+) + L-aspartate(1-) ⇌ CO(2) + beta-alanine zwitterion in the intracellular. L-aspartate 1-carboxy-lyase (beta-alanine-forming) (EC 4.1.1.11, 4.1.1.15), encoded by amb4022 or MetaCyc_GJNU_4070_MONOMER.
- H2O + (R)-pantothenate ⇌ beta-alanine zwitterion + (R)-pantoate in the intracellular. Pantothenate amidohydrolase (EC 3.5.1.22), encoded by amb4371.
- H(+) + N-[(R)-4-phosphonatopantothenoyl]-L-cysteinate ⇌ CO(2) + D-pantetheine 4'-phosphate in the intracellular. N-[(R)-4'-Phosphopantothenoyl]-L-cysteine carboxy-lyase (EC 4.1.1.36), encoded by amb0202 or MetaCyc_GJNU_203_MONOMER.
- H(+) + D-pantetheine 4'-phosphate + ADP ⇌ pantetheine + ATP in the intracellular. ATP:pantothenate 4'-phosphotransferase (EC 2.7.1.33, 2.7.1.34), encoded by amb2772.
- H(+) + ATP + D-pantetheine 4'-phosphate ⇌ diphosphate(3-) + 3'-dephospho-CoA(2-) in the intracellular. ATP:pantetheine-4'-phosphate adenylyltransferase (EC 2.7.7.3), encoded by amb2382 or MetaCyc_GJNU_2410_MONOMER.
- H(+) + CoA + ADP ⇌ ATP + 3'-dephospho-CoA(2-) in the intracellular. ATP:dephospho-CoA 3'-phosphotransferase (EC 2.7.1.24), encoded by amb4546 or MetaCyc_GJNU_4600_MONOMER.
- H2O + 3'-dephospho-CoA(2-) ⇌ 2 H(+) + AMP + D-pantetheine 4'-phosphate in the intracellular. Dephospho-CoA nucleotidohydrolase (EC 3.6.1.9), encoded by amb2382.
- H2O + holo-[acyl-carrier protein] ⇌ apo-[acyl-carrier protein] + D-pantetheine 4'-phosphate in the intracellular. [Acyl-carrier-protein] 4'-pantetheine-phosphohydrolase (EC 3.1.4.14), no gene assigned.
- CoA + apo-[acyl-carrier protein] ⇌ adenosine 3',5'-bisphosphate + holo-[acyl-carrier protein] in the intracellular. CoA:apo-[acyl-carrier-protein] pantetheinephosphotransferase (EC 2.7.8.-, 2.7.8.7), encoded by amb2256 or amb1361 or MetaCyc_GJNU_2283_MONOMER.
- H(+) + diphosphate(3-) + AMP + N-[(R)-4-phosphonatopantothenoyl]-L-cysteinate ⇌ ATP + (R)-4'-phosphopantothenate + L-cysteine zwitterion in the intracellular. (R)-4'-Phosphopantothenate:L-cysteine ligase (EC 6.3.2.5), encoded by amb0202.
- (R)-4'-phosphopantothenate + L-cysteine zwitterion + CTP(3-) ⇌ H(+) + diphosphate(3-) + CMP + N-[(R)-4-phosphonatopantothenoyl]-L-cysteinate in the intracellular. (R)-4'-Phosphopantothenate:L-cysteine ligase (EC 6.3.2.5), encoded by amb0202 or MetaCyc_GJNU_203_MONOMER.
- H(+) + N-[(R)-4-phosphonatopantothenoyl]-L-cysteinate + ADP ⇌ ATP + N-[(R)-pantothenoyl]-L-cysteinate in the intracellular. ATP:pantothenate 4'-phosphotransferase (EC 2.7.1.33), encoded by amb2772.
- H(+) + (R)-4'-phosphopantothenate + ADP ⇌ ATP + (R)-pantothenate in the intracellular. ATP:pantothenate 4'-phosphotransferase (EC 2.7.1.33), encoded by amb2772 or MetaCyc_GJNU_2802_MONOMER.